AraGEM (desmondlun/MOST): Brassinosteroid biosynthesis
Organism: Arabidopsis thaliana
16 reactions and 6 genes.

1. DET2 (DE-ETIOLATED 2), EC 1.3.99.-
   Campest-4-en-3-one + NADPH -> 5alpha-Campestan-3-one + NADP+  (cytosol)
   Genes: DET2

2. DWF4 (DWARF 4), EC 1.14.13.-
   5alpha-Campestan-3-one + Oxygen_c + NADPH -> 22alpha-Hydroxy-5alpha-campestan-3-one + NADP+ + H2O_c  (cytosol)
   Genes: DWF4

3. DWF4 (DWARF 4), EC 1.14.13.-
   6-Oxocampestanol + Oxygen_c + NADPH -> Cathasterone + NADP+ + H2O_c  (cytosol)
   Genes: DWF4

4. CPD (CABBAGE 3); oxygen binding, EC 1.14.-.-
   Cathasterone + Oxygen_c + Reduced acceptor -> Teasterone + H2O_c + Acceptor  (cytosol)
   Genes: CPD

5. CYP90D1 (CYTOCHROME P450, FAMILY 90, SUBFAMILY D, POLYPEPTIDE 1); oxidoreductase, acting on paired donors, with incorporation or reduction of molecular oxygen, NADH or NADPH as one donor, and incorporation of one atom of oxygen / oxygen binding, EC 1.14.-.-
   Teasterone <-> 3-Dehydroteasterone  (cytosol)
   Genes: CYP90D1

6. DWF4 (DWARF 4), EC 1.14.13.-
   Campesterol + Oxygen_c + NADPH -> 22alpha-Hydroxy-campesterol + NADP+ + H2O_c  (cytosol)
   Genes: DWF4

7. BR6OX2/CYP85A2 (BRASSINOSTEROID-6-OXIDASE 2); monooxygenase/ oxygen binding, EC 1.14.-.-
   6-Deoxocastasterone + Oxygen_c -> 6alpha-Hydroxy-castasterone + H2O_c  (cytosol)
   Genes: BR6OX2 or BR6OX1

8. BR6OX2/CYP85A2 (BRASSINOSTEROID-6-OXIDASE 2); monooxygenase/ oxygen binding, EC 1.14.-.-
   6alpha-Hydroxy-castasterone -> Castasterone  (cytosol)
   Genes: BR6OX2 or BR6OX1

9. DWF4 (DWARF 4), EC 1.14.13.-
   Campest-4-en-3-one + Oxygen_c + NADPH -> 22alpha-Hydroxy-campest-4-en-3-one + NADP+ + H2O_c  (cytosol)
   Genes: DWF4

10. DET2 (DE-ETIOLATED 2), EC 1.3.99.-
   22alpha-Hydroxy-campest-4-en-3-one + NADPH -> 22alpha-Hydroxy-5alpha-campestan-3-one + NADP+  (cytosol)
   Genes: DET2

11. DWF4 (DWARF 4), EC 1.14.13.-
   Campestanol + Oxygen_c + NADPH -> 6-Deoxocathasterone + NADP+ + H2O_c  (cytosol)
   Genes: DWF4

12. CPD (CABBAGE 3); oxygen binding, EC 1.14.-.-
   6-Deoxocathasterone + Oxygen_c -> 6-Deoxoteasterone + H2O_c  (cytosol)
   Genes: CPD

13. CYP90D1 (CYTOCHROME P450, FAMILY 90, SUBFAMILY D, POLYPEPTIDE 1); oxidoreductase, acting on paired donors, with incorporation or reduction of molecular oxygen, NADH or NADPH as one donor, and incorporation of one atom of oxygen / oxygen binding, EC 1.14.-.-
   6-Deoxoteasterone <-> 3-Dehydro-6-deoxoteasterone  (cytosol)
   Genes: CYP90D1

14. BR6OX2/CYP85A2 (BRASSINOSTEROID-6-OXIDASE 2); monooxygenase/ oxygen binding, EC 1.14.-.-
   3-Dehydro-6-deoxoteasterone + Oxygen_c -> 3-Dehydroteasterone + H2O_c  (cytosol)
   Genes: BR6OX2 or BR6OX1

15. BR6OX2/CYP85A2 (BRASSINOSTEROID-6-OXIDASE 2); monooxygenase/ oxygen binding, EC 1.14.-.-
   6-Deoxoteasterone + Oxygen_c -> Teasterone + H2O_c  (cytosol)
   Genes: BR6OX2 or BR6OX1

16. BR6OX2/CYP85A2 (BRASSINOSTEROID-6-OXIDASE 2); monooxygenase/ oxygen binding, EC 1.14.-.-
   6-Deoxotyphasterol + Oxygen_c -> Typhasterol + H2O_c  (cytosol)
   Genes: BR6OX2 or BR6OX1